Exchange/demand reaction in Aggregatibacter aphrophilus NJ8700
Subsystem of Aggregatibacter aphrophilus NJ8700 (cgj-tang/MAMBO_MCMC_run), a genome-scale metabolic model of Aggregatibacter aphrophilus NJ8700. It holds 8 reactions and 104 genes.
The model file names no subsystems; reactions are grouped by the subsystem or pathway that their identifiers have in BiGG, VMH, KEGG or MetaCyc, so a group may be only a fragment of its pathway.

1. DM atp(c)
   ATP + Water → ADP + proton + hydrogenphosphate  (cytosol)

2. DNA replication
   → DNA replication  (cytosol)
   Genes: Unknown [g14] and (g.2675.peg.2201 [g622] or g.2675.peg.1607 [g623]) and g.2675.peg.85 [g624] and Unknown [g14] and Unknown [g14] and g.2675.peg.1934 [g625] and g.2675.peg.737 [g626] and g.2675.peg.1267 [g627] and Unknown [g14] and g.2675.peg.1277 [g628] and (g.2675.peg.1382 [g629] or g.2675.peg.1269 [g630] or g.2675.peg.1441 [g631]) and g.2675.peg.1775 [g632] and g.2675.peg.334 [g633] and Unknown [g14] and Unknown [g14] and g.2675.peg.703 [g634] and Unknown [g14] and g.2675.peg.1258 [g635] and Unknown [g14] and g.2675.peg.626 [g636] and g.2675.peg.1933 [g637] and g.2675.peg.1596 [g638] and g.2675.peg.1420 [g639]

3. Protein biosynthesis
   → Protein biosynthesis  (cytosol)
   Genes: g.2675.peg.1047 [g640] and (g.2675.peg.1751 [g641] or g.2675.peg.104 [g642]) and g.2675.peg.1199 [g643] and g.2675.peg.785 [g644] and g.2675.peg.1825 [g645] and g.2675.peg.1523 [g646] and Unknown [g14] and g.2675.peg.90 [g647] and g.2675.peg.115 [g648] and g.2675.peg.1798 [g649] and Unknown [g14] and g.2675.peg.1202 [g650] and g.2675.peg.1319 [g651] and g.2675.peg.660 [g652] and g.2675.peg.1885 [g313] and g.2675.peg.1119 [g653] and g.2675.peg.1092 [g654] and g.2675.peg.1463 [g655] and g.2675.peg.1889 [g656] and g.2675.peg.1035 [g657] and g.2675.peg.430 [g658] and g.2675.peg.1124 [g659] and g.2675.peg.10 [g660] and g.2675.peg.932 [g661] and g.2675.peg.689 [g662] and g.2675.peg.1316 [g663] and g.2675.peg.1192 [g664] and g.2675.peg.1014 [g665] and g.2675.peg.1186 [g666] and g.2675.peg.422 [g667] and g.2675.peg.1370 [g668] and g.2675.peg.1080 [g669] and g.2675.peg.1675 [g670] and g.2675.peg.1213 [g671] and g.2675.peg.1978 [g672] and g.2675.peg.1132 [g673] and g.2675.peg.1782 [g674] and g.2675.peg.1950 [g675] and g.2675.peg.2186 [g676] and g.2675.peg.900 [g677] and g.2675.peg.710 [g678] and g.2675.peg.1988 [g679] and g.2675.peg.1155 [g680] and g.2675.peg.592 [g681] and g.2675.peg.2056 [g682] and g.2675.peg.2128 [g683] and g.2675.peg.1850 [g684] and (g.2675.peg.641 [g685] or g.2675.peg.1980 [g686]) and g.2675.peg.635 [g687] and g.2675.peg.1286 [g688] and g.2675.peg.1461 [g309] and g.2675.peg.1896 [g689] and Unknown [g14] and g.2675.peg.1912 [g690] and g.2675.peg.762 [g691] and g.2675.peg.416 [g692] and g.2675.peg.793 [g693] and g.2675.peg.1391 [g694] and g.2675.peg.776 [g695] and g.2675.peg.1785 [g696] and g.2675.peg.1019 [g697] and g.2675.peg.1730 [g698] and g.2675.peg.243 [g699] and g.2675.peg.1134 [g700] and g.2675.peg.1334 [g701] and Unknown [g14] and g.2675.peg.2046 [g702] and g.2675.peg.1407 [g703] and g.2675.peg.1303 [g704] and g.2675.peg.1284 [g705] and g.2675.peg.1554 [g706] and g.2675.peg.1423 [g707] and g.2675.peg.1800 [g708] and g.2675.peg.1925 [g709] and g.2675.peg.664 [g710] and g.2675.peg.924 [g711] and g.2675.peg.1238 [g712]

4. RNA transcription
   → RNA transcription  (cytosol)
   Genes: g.2675.peg.379 [g721] and g.2675.peg.2064 [g722] and g.2675.peg.1616 [g723] and g.2675.peg.2016 [g724] and Unknown [g14] and g.2675.peg.1008 [g725] and g.2675.peg.1813 [g726] and Unknown [g14] and g.2675.peg.446 [g727] and g.2675.peg.1894 [g728] and g.2675.peg.326 [g729] and Unknown [g14] and g.2675.peg.1361 [g730]

Boundary reactions, cytosol, leaves the system: 5-deoxyribose; 5-Methylthio-D-ribose; L-homocysteine.

Boundary reactions, cytosol, both ways: 4,5-dihydroxy-2,3-pentanedione.

Genes: Unknown, g.2675.peg.2201, g.2675.peg.1607, g.2675.peg.85, g.2675.peg.1934, g.2675.peg.737, g.2675.peg.1267, g.2675.peg.1277, g.2675.peg.1382, g.2675.peg.1269, g.2675.peg.1441, g.2675.peg.1775, g.2675.peg.334, g.2675.peg.703, g.2675.peg.1258, g.2675.peg.626, g.2675.peg.1933, g.2675.peg.1596, g.2675.peg.1420, g.2675.peg.1047, g.2675.peg.1751, g.2675.peg.104, g.2675.peg.1199, g.2675.peg.785, g.2675.peg.1825, g.2675.peg.1523, g.2675.peg.90, g.2675.peg.115, g.2675.peg.1798, g.2675.peg.1202, g.2675.peg.1319, g.2675.peg.660, g.2675.peg.1885, g.2675.peg.1119, g.2675.peg.1092, g.2675.peg.1463, g.2675.peg.1889, g.2675.peg.1035, g.2675.peg.430, g.2675.peg.1124, g.2675.peg.10, g.2675.peg.932, g.2675.peg.689, g.2675.peg.1316, g.2675.peg.1192, g.2675.peg.1014, g.2675.peg.1186, g.2675.peg.422, g.2675.peg.1370, g.2675.peg.1080, g.2675.peg.1675, g.2675.peg.1213, g.2675.peg.1978, g.2675.peg.1132, g.2675.peg.1782, g.2675.peg.1950, g.2675.peg.2186, g.2675.peg.900, g.2675.peg.710, g.2675.peg.1988, g.2675.peg.1155, g.2675.peg.592, g.2675.peg.2056, g.2675.peg.2128, g.2675.peg.1850, g.2675.peg.641, g.2675.peg.1980, g.2675.peg.635, g.2675.peg.1286, g.2675.peg.1461, g.2675.peg.1896, g.2675.peg.1912, g.2675.peg.762, g.2675.peg.416, g.2675.peg.793, g.2675.peg.1391, g.2675.peg.776, g.2675.peg.1785, g.2675.peg.1019, g.2675.peg.1730, g.2675.peg.243, g.2675.peg.1134, g.2675.peg.1334, g.2675.peg.2046, g.2675.peg.1407, g.2675.peg.1303, g.2675.peg.1284, g.2675.peg.1554, g.2675.peg.1423, g.2675.peg.1800, g.2675.peg.1925, g.2675.peg.664, g.2675.peg.924, g.2675.peg.1238, g.2675.peg.379, g.2675.peg.2064, g.2675.peg.1616, g.2675.peg.2016, g.2675.peg.1008, g.2675.peg.1813, g.2675.peg.446, g.2675.peg.1894, g.2675.peg.326, g.2675.peg.1361